AGORA2 Staphylococcus aureus subsp aureus CIG1150: Cell wall biosynthesis
Organism: Staphylococcus aureus subsp aureus CIG1150
74 reactions and 33 genes.

reaction | equation | compartment | EC | gene rule | PMID
CDPGLYCGPT: CDP-glycerol polyglycerophosphate glycerophosphotransferase | N-Acetyl-beta-D-mannosaminyl-1,4-N-acetyl-D- glucosaminyldiphosphoundecaprenol + 45 CDPglycerol <=> 45 CMP + 45 proton + Prenol-45n teichoic acid | cytosol | - | unknown gene and DH49_RS10165 | -
ALAPGPL: D-alanine-polyphosphoribitol ligase | 45 D-alanine + 45 ATP + Prenol-45n teichoic acid => 45 AMP + 45 Water + 45 Diphosphate + Prenol-45n teichoic acid-alanine substituted | cytosol | - | DH49_RS11425 and DH49_RS11430 and DH49_RS11435 and DH49_RS11440 | -
TECAAE: Teichoic acid D-alanine substituted export | Peptidoglycan polymer (n-1 subunits) + Prenol-45n teichoic acid-alanine substituted <=> glycerol teichoic acid (n=45), linked, D-ala substituted + Undecaprenyl phosphate | cytosol | - | (DH49_RS16625 or DH49_RS10160) and (DH49_RS10155 or DH49_RS16630) | -
ACGAMT: UDP-N-acetylglucosamine:undecaprenylphosphate N-acetylglucosamine -1-phosphate transferase | UDP-N-acetyl-alpha-D-glucosamine(2-) + Undecaprenyl phosphate => UMP + Undecaprenyl diphospho N-acetyl-glucosamine | cytosol | 2.7.8.33 | DH49_RS10685 | -
TECA4S: Minor teichoic acid synthesis (n=30) | Water + 30 UDP-N-acetyl-D-galactosamine(2-) + 30 UDPglucose <=> minor teichoic acid (acetylgalactosamine glucose phosphate, n=30) + 30 UDP + 30 UMP | cytosol | - | - | -
TEICH45: teichuronic acid n=45 unlinked GalNAc-GlcA repeated | 45 UDP-N-acetyl-D-galactosamine(2-) + 45 UDP-D-glucuronate <=> 45 proton + teichuronic acid (GlcA + GalNac, 45 repeating unit) + 45 UDP + 45 UMP | cytosol | - | DH49_RS07635 and unknown genes | -
PAPPT2: phospho-N-acetylmuramoyl-pentapeptide-transferase (gamma-glutamate) | UDP-N-acetylmuramoyl-L-alanyl-gamma-D-glutamyl-L-lysyl-D-alanyl-D-alanine + Undecaprenyl phosphate => Undecaprenyl-diphospho-N-acetylmuramoyl-L-alanyl-gamma-D-glutamyl-L-lysyl-D-alanyl-D-alanine + UMP | cytosol | 2.7.8.13 | DH49_RS12625 | -
UAGPT2: UDP-N-acetylglucosamine-N-acetylmuramyl-(pentapeptide)pyrophosphoryl-undecaprenol N-acetylglucosamine transferase | Undecaprenyl-diphospho-N-acetylmuramoyl-L-alanyl-gamma-D-glutamyl-L-lysyl-D-alanyl-D-alanine + UDP-N-acetyl-alpha-D-glucosamine(2-) => proton + Undecaprenyl-diphospho-N-acetylmuramoyl-(N-acetylglucosamine)-L-alanyl-gamma-D-glutamyl-L-lysyl-D-alanyl-D-alanine + UDP | cytosol | 2.4.1.227 | DH49_RS13805 | -
GLNSP2: glutamine synthetase (uaaGgla) | ATP + Ammonium + Undecaprenyl-diphospho-N-acetylmuramoyl-(N-acetylglucosamine)-L-alanyl-gamma-D-glutamyl-L-lysyl-D-alanyl-D-alanine => ADP + proton + hydrogenphosphate + Undecaprenyl-diphospho-N-acetylmuramoyl-(N-acetylglucosamine)-L-alanyl-D-isoglutaminyl-L-lysyl-D-alanyl-D-alanine | cytosol | 6.3.1.2 | DH49_RS13260 | -
PAPPT3: phospho-N-acetylmuramoyl-pentapeptide-transferase (meso-2,6-diaminopimelate) | Undecaprenyl phosphate + UDP-N-acetylmuramoyl-L-alanyl-D-glutamyl-meso-2,6-diaminopimeloyl-D-alanyl-D-alanine => Undecaprenyl-diphospho-N-acetylmuramoyl-L-alanyl-D-glutamyl-meso-2,6-diaminopimeloyl-D-alanyl-D-alanine + UMP | cytosol | 2.7.8.13 | DH49_RS12625 | -
UAGPT3: UDP-N-acetylglucosamine-N-acetylmuramyl-(pentapeptide)pyrophosphoryl-undecaprenol N-acetylglucosamine transferase | UDP-N-acetyl-alpha-D-glucosamine(2-) + Undecaprenyl-diphospho-N-acetylmuramoyl-L-alanyl-D-glutamyl-meso-2,6-diaminopimeloyl-D-alanyl-D-alanine => proton + Undecaprenyl-diphospho-N-acetylmuramoyl-(N-acetylglucosamine)-L-ala-D-glu-meso-2,6-diaminopimeloyl-D-ala-D-ala + UDP | cytosol | 2.4.1.227 | DH49_RS13805 | -
GLNSP3: glutamine synthetase (uaagmda) | ATP + Ammonium + Undecaprenyl-diphospho-N-acetylmuramoyl-(N-acetylglucosamine)-L-ala-D-glu-meso-2,6-diaminopimeloyl-D-ala-D-ala => ADP + proton + hydrogenphosphate + Undecaprenyl-diphospho-N-acetylmuramoyl-(N-acetylglucosamine)-L-alanyl-D-glutaminyl-meso-2,6-diaminopimeloyl-D-alanyl-D-alanine | cytosol | 6.3.1.2 | DH49_RS13260 | -
PEPGLY: Peptidoglycan subunit synthesis | Peptidoglycan polymer (n-1 subunits) + proton + Undecaprenyl-diphospho-N-acetylmuramoyl-(N-acetylglucosamine)-L-ala-D-glu-meso-2,6-diaminopimeloyl-D-ala-D-ala => Peptidoglycan polymer (n subunits) + Carbon dioxide + Undecaprenyl diphosphate | cytosol | - | DH49_RS15265 or DH49_RS13960 | -
UDCPDP: undecaprenyl-diphosphatase | Water + Undecaprenyl diphosphate => proton + hydrogenphosphate + Undecaprenyl phosphate | cytosol | 3.6.1.27 | DH49_RS09130 or DH49_RS10380 | -
TECAGE: Teichoic acid glucose substituted export | Peptidoglycan polymer (n-1 subunits) + Prenol-45n teichoic acid-glucose substituted <=> glycerol teichoic acid (n=45), linked, glucose substituted + Undecaprenyl phosphate | cytosol | - | (DH49_RS10155 or DH49_RS16630) and (DH49_RS10160 or DH49_RS16625) | -
TECAUE: Teichoic acid unsubstituted export | Peptidoglycan polymer (n-1 subunits) + Prenol-45n teichoic acid <=> glycerol teichoic acid (n=45), linked, unsubstituted + Undecaprenyl phosphate | cytosol | - | (DH49_RS16630 or DH49_RS10155) and (DH49_RS10160 or DH49_RS16625) | -
PGPGT: Polyglycerol-phosphate alpha-glucosyltransferase | Prenol-45n teichoic acid + 45 UDPglucose <=> 45 proton + Prenol-45n teichoic acid-glucose substituted + 45 UDP | cytosol | - | DH49_RS09800 or DH49_RS09795 or DH49_RS17890 | -
G1PACT: glucosamine-1-phosphate N-acetyltransferase | Acetyl-CoA + D-Glucosamine 1-phosphate => N-Acetyl-D-glucosamine 1-phosphate + Coenzyme A + proton | cytosol | 2.3.1.157 | 931444.3.1039_5_4.peg | -
GLNSP1: glutamine synthetase (uaaAgld) | ATP + Ammonium + Undecaprenyl-diphospho-N-acetylmuramoyl-(N-acetylglucosamine)-L-alanyl-D-glutamyl-L-lysyl-D-alanyl-D-alanine => ADP + proton + hydrogenphosphate + Undecaprenyl-diphospho-N-acetylmuramoyl-(N-acetylglucosamine)-L-alanyl-D-glutaminyl-L-lysyl-D-alanyl-D-alanine | cytosol | 6.3.1.2 | DH49_RS13260 | -
HDG3PACT: Hexadecanoyl(palmitoyl)-glycerol-3-phosphate O-acyltransferase | Glycerol 3-phosphate + fa6coa,Iso-C16:0 CoA Isohexadecanoyl-CoA <=> 1-hexadecanoyl-sn-glycerol 3-phosphate + Coenzyme A | cytosol | - | DH49_RS12860 and DH49_RS13490 | -
IHDUDPMG: isoheptadecanoyl-UDP-glucosyltransferase (monoglucosyl) | 1,2-Diisoheptadecanoyl-sn-glycerol + UDPglucose <=> proton + Monoglucosyl-1,2 diisoheptadecanoylglycerol + UDP | cytosol | - | DH49_RS11835 | -
IHDUDPG: isoheptadecanoyl-UDP-glucosyltransferase (diglucosyl) | Monoglucosyl-1,2 diisoheptadecanoylglycerol + UDPglucose <=> Diglucosyl-1,2 diisoheptadecanoylglycerol + proton + UDP | cytosol | - | DH49_RS11835 | -
TECA1SI17: isoheptadecanoyl-lipoteichoic acid synthesis (n=24), linked, unsubstituted | 24 CDPglycerol + Diglucosyl-1,2 diisoheptadecanoylglycerol <=> 24 CMP + 24 proton + Isoheptadecanoyllipoteichoic acid (n=24), linked, unsubstituted | cytosol | 2.7.8.12 | - | -
TECA2SI17: Isoheptadecanoyl-lipoteichoic acid synthesis n=24 linked glucose substituted | Isoheptadecanoyllipoteichoic acid (n=24), linked, unsubstituted + 24 UDPglucose <=> 24 proton + Isoheptadecanoyllipoteichoic acid (n=24), linked, glucose substituted + 24 UDP | cytosol | - | DH49_RS09800 or DH49_RS09795 or DH49_RS17890 | -
TECA3SI17: Isoheptadecanoyl-lipoteichoic acid synthesis n=24 unlinked D-alanine substituted | 24 D-alanine + 24 ATP + Isoheptadecanoyllipoteichoic acid (n=24), linked, unsubstituted => 24 AMP + 24 Water + Isoheptadecanoyllipoteichoic acid (n=24), linked, D-alanine substituted + 24 Diphosphate | cytosol | - | DH49_RS11440 | -
TECA5SI17: isoheptadecanoyl-lipoteichoic acid synthesis (n=24), linked, N-acetylglucosamine substituted | Isoheptadecanoyllipoteichoic acid (n=24), linked, unsubstituted + 24 UDP-N-acetyl-alpha-D-glucosamine(2-) <=> 24 proton + Isoheptadecanoyllipoteichoic acid (n=24), linked, N-acetyl-D-glucosamine + 24 UDP | cytosol | 2.7.8.- | DH49_RS10685 | -
IPDUDPMG: isopentadecanoyl-UDP-glucosyltransferase (monoglucosyl) | 1,2-Diisopentadecanoyl-sn-glycerol + UDPglucose <=> proton + Monoglucosyl-1,2 diisopentadecanoylglycerol + UDP | cytosol | - | DH49_RS11835 | -
IPDUDPG: isopentadecanoyl-UDP-glucosyltransferase (diglucosyl) | Monoglucosyl-1,2 diisopentadecanoylglycerol + UDPglucose <=> Diglucosyl-1,2 diisopentadecanoylglycerol + proton + UDP | cytosol | - | DH49_RS11835 | -
ITDUDPMG: isotetradecanoyl-UDP-glucosyltransferase (monoglucosyl) | 1,2-Diisotetradecanoyl-sn-glycerol + UDPglucose <=> proton + Monoglucosyl-1,2 diisotetradecanoylglycerol + UDP | cytosol | - | DH49_RS11835 | -
ITDUDPG: isotetradecanoyl-UDP-glucosyltransferase (diglucosyl) | Monoglucosyl-1,2 diisotetradecanoylglycerol + UDPglucose <=> Diglucosyl-1,2 diisotetradecanoylglycerol + proton + UDP | cytosol | - | DH49_RS11835 | -
IXDUDPMG: isohexadecanoyl-UDP-glucosyltransferase (monoglucosyl) | 1,2-Diisohexadecanoyl-sn-glycerol + UDPglucose <=> proton + Monoglucosyl-1,2 diisohexadecanoylglycerol + UDP | cytosol | - | DH49_RS11835 | -
IXDUDPG: isohexadecanoyl-UDP-glucosyltransferase (diglucosyl) | Monoglucosyl-1,2 diisohexadecanoylglycerol + UDPglucose <=> Diglucosyl-1,2 diisohexadecanoylglycerol + proton + UDP | cytosol | - | DH49_RS11835 | -
MUDPMGT: Myristoyl-UDP-glucosyltransferase monoglucosyl | 1,2-Diacyl-sn-glycerol (ditetradecanoyl, n-C14:0) + UDPglucose <=> proton + Monoglucosyl-1,2 dimyristoylglycerol + UDP | cytosol | - | DH49_RS11835 | -
MUDPDGT: Myristoyl-UDP-glucosyltransferase diglucosyl | Monoglucosyl-1,2 dimyristoylglycerol + UDPglucose <=> Diglucosyl-1,2 dimyristoylglycerol + proton + UDP | cytosol | - | DH49_RS11835 | -
PGAMT: phosphoglucosamine mutase | D-Glucosamine 1-phosphate <=> D-Glucosamine 6-phosphate | cytosol | 5.4.2.10 | 931444.3.2420_3.peg or 931444.3.357_3.peg | -
PUDPMGT: Palmitoyl-UDP-glucosyltransferase monoglucosyl | 1,2-Diacyl-sn-glycerol (dihexadecanoyl, n-C16:0) + UDPglucose <=> proton + Monoglucosyl-1,2 dipalmitoylglycerol + UDP | cytosol | - | DH49_RS11835 | -
PUDPDGT: Palmitoyl-UDP-glucosyltransferase diglucosyl | Monoglucosyl-1,2 dipalmitoylglycerol + UDPglucose <=> Diglucosyl-1,2 dipalmitoylglycerol + proton + UDP | cytosol | - | DH49_RS11835 | -
SGAT: Stearoyl-glycerol-3-phosphate O-acyltransferase | Glycerol 3-phosphate + Stearoyl-CoA (n-C18:0CoA) => 1-octadecanoyl-sn-glycerol 3-phosphate + Coenzyme A | cytosol | - | DH49_RS12860 and DH49_RS13490 | -
SUDPMGT: Stearoyl-UDP-glucosyltransferase monoglucosyl | 1,2-Diacyl-sn-glycerol (dioctadecanoyl, n-C18:0) + UDPglucose => proton + Monoglucosyl-1,2 distearoylglycerol + UDP | cytosol | - | DH49_RS11835 | -
SUDPDGT: Stearoyl-UDP-glucosyltransferase diglucosyl | Monoglucosyl-1,2 distearoylglycerol + UDPglucose => Diglucosyl-1,2 distearoylglycerol + proton + UDP | cytosol | - | DH49_RS11835 | -
TECA1S180: stearoyl-lipoteichoic acid synthesis (n=24), linked, unsubstituted | 24 CDPglycerol + Diglucosyl-1,2 distearoylglycerol <=> 24 CMP + 24 proton + Stearoyllipoteichoic acid (n=24), linked, unsubstituted | cytosol | 2.7.8.12 | - | -
TECA2S180: Stearoyl-lipoteichoic acsd synthesis n=24 linked glucose substituted | Stearoyllipoteichoic acid (n=24), linked, unsubstituted + 24 UDPglucose <=> 24 proton + Stearoyllipoteichoic acid (n=24), linked, glucose substituted + 24 UDP | cytosol | - | DH49_RS17890 or DH49_RS09800 or DH49_RS09795 | -
TECA3S180: Stearoyl-lipoteichoic acid synthesis n=24 unlinked D-alanine substituted | 24 D-alanine + 24 ATP + Stearoyllipoteichoic acid (n=24), linked, unsubstituted => 24 AMP + 24 Water + 24 Diphosphate + Stearoyllipoteichoic acid (n=24), linked, D-alanine substituted | cytosol | - | DH49_RS11440 | -
TECA5S180: stearoyl-lipoteichoic acid synthesis (n=24), linked, N-acetylglucosamine substituted | Stearoyllipoteichoic acid (n=24), linked, unsubstituted + 24 UDP-N-acetyl-alpha-D-glucosamine(2-) <=> 24 proton + Stearoyllipoteichoic acid (n=24), linked, N-acetyl-D-glucosamine + 24 UDP | cytosol | 2.7.8.- | DH49_RS10685 | -
TDG3PACT: Tetradecanoyl-CoA(myristoyl)-glycerol-3-phosphate O-acyltransferase | Glycerol 3-phosphate + Tetradecanoyl-CoA (n-C14:0CoA) <=> 1-tetradecanoyl-sn-glycerol 3-phosphate + Coenzyme A | cytosol | - | DH49_RS12860 and DH49_RS13490 | -
TECA1SAI17: anteisoheptadecanoyl-lipoteichoic acid synthesis (n=24), linked, unsubstituted | 24 CDPglycerol + Diglucosyl-1,2 dianteisoheptadecanoylglycerol <=> Anteisoheptadecanoyllipoteichoic acid (n=24), linked, unsubstituted + 24 CMP + 24 proton | cytosol | 2.7.8.12 | - | -
TECA2SAI17: Anteisoheptadecanoyl-lipoteichoic acid synthesis n=24 linked glucose substituted | Anteisoheptadecanoyllipoteichoic acid (n=24), linked, unsubstituted + 24 UDPglucose <=> Anteisoheptadecanoyllipoteichoic acid (n=24), linked, glucose substituted + 24 proton + 24 UDP | cytosol | - | DH49_RS09795 or DH49_RS09800 or DH49_RS17890 | -
TECA3SAI17: Anteisoheptadecanoyl-lipoteichoic acid synthesis n=24 unlinked D-alanine substituted | Anteisoheptadecanoyllipoteichoic acid (n=24), linked, unsubstituted + 24 D-alanine + 24 ATP => Anteisoheptadecanoyllipoteichoic acid (n=24), linked, D-alanine substituted + 24 AMP + 24 Water + 24 Diphosphate | cytosol | - | DH49_RS11440 | -
TECA5SAI17: anteisoheptadecanoyl-lipoteichoic acid synthesis (n=24), linked, N-acetylglucosamine substituted | Anteisoheptadecanoyllipoteichoic acid (n=24), linked, unsubstituted + 24 UDP-N-acetyl-alpha-D-glucosamine(2-) <=> Anteisoheptadecanoyllipoteichoic acid (n=24), linked, N-acetyl-D-glucosamine + 24 proton + 24 UDP | cytosol | 2.7.8.- | DH49_RS10685 | -
TECA2S140: Myristoyl-lipoteichoic acid synthesis n=24 linked glucose substituted | Myristoyllipoteichoic acid (n=24), linked, unsubstituted + 24 UDPglucose <=> 24 proton + Myristoyllipoteichoic acid (n=24), linked, glucose substituted + 24 UDP | cytosol | - | DH49_RS09795 or DH49_RS09800 or DH49_RS17890 | -
TECA2S160: Palmitoyl-lipoteichoic acid synthesis n=24 linked glucose substituted | Palmitoyllipoteichoic acid (n=24), linked, unsubstituted + 24 UDPglucose <=> 24 proton + Palmitoyllipoteichoic acid (n=24), linked, glucose substituted + 24 UDP | cytosol | - | DH49_RS17890 or DH49_RS09795 or DH49_RS09800 | -
TECA2SAI15: Anteisopentadecanoyl-lipoteichoic acid synthesis n=24 linked glucose substituted | Anteisopentadecanoyllipoteichoic acid (n=24), linked, unsubstituted + 24 UDPglucose <=> Anteisopentadecanoyllipoteichoic acid (n=24), linked, glucose substituted + 24 proton + 24 UDP | cytosol | - | DH49_RS09800 or DH49_RS09795 or DH49_RS17890 | -
TECA2SI14: Isotetradecanoyl-lipoteichoic acid synthesis n=24 linked glucose substituted | Isotetradecanoyllipoteichoic acid (n=24), linked, unsubstituted + 24 UDPglucose <=> 24 proton + Isotetradecanoyllipoteichoic acid (n=24), linked, glucose substituted + 24 UDP | cytosol | - | DH49_RS17890 or DH49_RS09800 or DH49_RS09795 | -
TECA2SI15: Isopentadecanoyl-lipoteichoic acid synthesis n=24 linked glucose substituted | Isopentadecanoyllipoteichoic acid (n=24), linked, unsubstituted + 24 UDPglucose <=> 24 proton + Isopentadecanoyllipoteichoic acid (n=24), linked, glucose substituted + 24 UDP | cytosol | - | DH49_RS17890 or DH49_RS09800 or DH49_RS09795 | -
TECA2SI16: Isohexadecanoyl-lipoteichoic acid synthesis n=24 linked glucose substituted | Isohexadecanoyllipoteichoic acid (n=24), linked, unsubstituted + 24 UDPglucose <=> 24 proton + Isohexadecanoyllipoteichoic acid (n=24), linked, glucose substituted + 24 UDP | cytosol | - | DH49_RS17890 or DH49_RS09800 or DH49_RS09795 | -
TECA3S140: Myristoyl-lipoteichoic acid synthesis n=24 unlinked D-alanine substituted | 24 D-alanine + 24 ATP + Myristoyllipoteichoic acid (n=24), linked, unsubstituted => 24 AMP + 24 Water + Myristoyllipoteichoic acid (n=24), linked, D-alanine substituted + 24 Diphosphate | cytosol | - | DH49_RS11440 | -
TECA3S160: Palmitoyl-lipoteichoic acid synthesis n=24 unlinked D-alanine substituted | 24 D-alanine + 24 ATP + Palmitoyllipoteichoic acid (n=24), linked, unsubstituted => 24 AMP + 24 Water + Palmitoyllipoteichoic acid (n=24), linked, D-alanine substituted + 24 Diphosphate | cytosol | - | DH49_RS11440 | -
TECA3SAI15: Anteisopentadecanoyl-lipoteichoic acid synthesis n=24 unlinked D-alanine substituted | Anteisopentadecanoyllipoteichoic acid (n=24), linked, unsubstituted + 24 D-alanine + 24 ATP => Anteisopentadecanoyllipoteichoic acid (n=24), linked, D-alanine substituted + 24 AMP + 24 Water + 24 Diphosphate | cytosol | - | DH49_RS11440 | -
TECA3SI14: Isotetradecanoyl-lipoteichoic acid synthesis n=24 unlinked D-alanine substituted | 24 D-alanine + 24 ATP + Isotetradecanoyllipoteichoic acid (n=24), linked, unsubstituted => 24 AMP + 24 Water + Isotetradecanoyllipoteichoic acid (n=24), linked, D-alanine substituted + 24 Diphosphate | cytosol | - | DH49_RS11440 | -
TECA3SI15: Isopentadecanoyl-lipoteichoic acid synthesis n=24 unlinked D-alanine substituted | 24 D-alanine + 24 ATP + Isopentadecanoyllipoteichoic acid (n=24), linked, unsubstituted => 24 AMP + 24 Water + Isopentadecanoyllipoteichoic acid (n=24), linked, D-alanine substituted + 24 Diphosphate | cytosol | - | DH49_RS11440 | -
TECA3SI16: Isohexadecanoyl-lipoteichoic acid synthesis n=24 unlinked D-alanine substituted | 24 D-alanine + 24 ATP + Isohexadecanoyllipoteichoic acid (n=24), linked, unsubstituted => 24 AMP + 24 Water + Isohexadecanoyllipoteichoic acid (n=24), linked, D-alanine substituted + 24 Diphosphate | cytosol | - | DH49_RS11440 | -
TECA5S140: myristoyl-lipoteichoic acid synthesis (n=24), linked, N-acetylglucosamine substituted | Myristoyllipoteichoic acid (n=24), linked, unsubstituted + 24 UDP-N-acetyl-alpha-D-glucosamine(2-) <=> 24 proton + Myristoyllipoteichoic acid (n=24), linked, N-acetyl-D-glucosamine + 24 UDP | cytosol | 2.7.8.- | DH49_RS10685 | -
TECA5S160: palmitoyl-lipoteichoic acid synthesis (n=24), linked, N-acetylglucosamine substituted | Palmitoyllipoteichoic acid (n=24), linked, unsubstituted + 24 UDP-N-acetyl-alpha-D-glucosamine(2-) <=> 24 proton + Palmitoyllipoteichoic acid (n=24), linked, N-acetyl-D-glucosamine + 24 UDP | cytosol | 2.7.8.- | DH49_RS10685 | -
TECA5SAI15: anteisopentadecanoyl-lipoteichoic acid synthesis (n=24), linked, N-acetylglucosamine substituted | Anteisopentadecanoyllipoteichoic acid (n=24), linked, unsubstituted + 24 UDP-N-acetyl-alpha-D-glucosamine(2-) <=> Anteisopentadecanoyllipoteichoic acid (n=24), linked, N-acetyl-D-glucosamine + 24 proton + 24 UDP | cytosol | 2.7.8.- | DH49_RS10685 | -
TECA5SI14: isotetradecanoyl-lipoteichoic acid synthesis (n=24), linked, N-acetylglucosamine substituted | Isotetradecanoyllipoteichoic acid (n=24), linked, unsubstituted + 24 UDP-N-acetyl-alpha-D-glucosamine(2-) <=> 24 proton + Isotetradecanoyllipoteichoic acid (n=24), linked, N-acetyl-D-glucosamine + 24 UDP | cytosol | 2.7.8.- | DH49_RS10685 | -
TECA5SI15: isopentadecanoyl-lipoteichoic acid synthesis (n=24), linked, N-acetylglucosamine substituted | Isopentadecanoyllipoteichoic acid (n=24), linked, unsubstituted + 24 UDP-N-acetyl-alpha-D-glucosamine(2-) <=> 24 proton + Isopentadecanoyllipoteichoic acid (n=24), linked, N-acetyl-D-glucosamine + 24 UDP | cytosol | 2.7.8.- | DH49_RS10685 | -
TECA5SI16: isohexadecanoyl-lipoteichoic acid synthesis (n=24), linked, N-acetylglucosamine substituted | Isohexadecanoyllipoteichoic acid (n=24), linked, unsubstituted + 24 UDP-N-acetyl-alpha-D-glucosamine(2-) <=> 24 proton + Isohexadecanoyllipoteichoic acid (n=24), linked, N-acetyl-D-glucosamine + 24 UDP | cytosol | 2.7.8.- | DH49_RS10685 | -
UAPGR: UDP-N-acetylenolpyruvoylglucosamine reductase | proton + Nicotinamide adenine dinucleotide phosphate - reduced + UDP-N-acetyl-3-O-(1-carboxyvinyl)-D-glucosamine => Nicotinamide adenine dinucleotide phosphate + UDP-N-acetylmuramate | cytosol | 1.1.1.158 | DH49_RS10640 | -
UAMAS: UDP-N-acetylmuramoyl-L-alanine synthetase | L-alanine + ATP + UDP-N-acetylmuramate => ADP + proton + hydrogenphosphate + UDP-N-acetylmuramoyl-L-alanine | cytosol | 6.3.2.8 | DH49_RS15315 | -
UAMAGS: UDP-N-acetylmuramoyl-L-alanyl-D-glutamate synthetase | ATP + D-Glutamate + UDP-N-acetylmuramoyl-L-alanine => ADP + proton + hydrogenphosphate + UDP-N-acetylmuramoyl-L-alanyl-D-glutamate | cytosol | 6.3.2.9 | DH49_RS12630 | -
UAAGDS: UDP-N-acetylmuramoyl-L-alanyl-D-glutamyl-meso-2,6-diaminopimelate synthetase | meso-2,6-Diaminoheptanedioate + ATP + UDP-N-acetylmuramoyl-L-alanyl-D-glutamate => ADP + proton + hydrogenphosphate + UDP-N-acetylmuramoyl-L-alanyl-D-gamma-glutamyl-meso-2,6-diaminopimelate | cytosol | 6.3.2.13 | - | -
UGMDDS: UDP-N-acetylmuramoyl-L-alanyl-D-glutamyl-meso-2,6-diaminopimeloyl-D-alanyl-D-alanine synthetase | D-Alanyl-D-alanine + ATP + UDP-N-acetylmuramoyl-L-alanyl-D-gamma-glutamyl-meso-2,6-diaminopimelate => ADP + proton + hydrogenphosphate + UDP-N-acetylmuramoyl-L-alanyl-D-glutamyl-meso-2,6-diaminopimeloyl-D-alanyl-D-alanine | cytosol | 6.3.2.15 | - | -
UDCPDPS: Undecaprenyl diphosphate synthase | Farnesyl diphosphate + 8 Isopentenyl diphosphate => 8 Diphosphate + Undecaprenyl diphosphate | cytosol | 2.5.1.31 | DH49_RS13020 | -
URFGTT | 2-Octaprenyl-6-methoxy-1,4-benzoquinone + S-Adenosyl-L-methionine => 2-Octaprenyl-3-methyl-6-methoxy-1,4-benzoquinone + S-Adenosyl-L-homocysteine + proton | cytosol | 2.1.1.- | 931444.3.1977_13.peg or 931444.3.806_13.peg | -